Purine metabolism in Veillonella dispar
Subsystem of 39778.224 (emmamglass/Bacterial_Pathogens_GENRE_Database), a genome-scale metabolic model of Veillonella dispar. It holds 78 reactions and 93 genes.
The model file names no subsystems; reactions are grouped by the subsystem or pathway that their identifiers have in BiGG, VMH, KEGG or MetaCyc, so a group may be only a fragment of its pathway.
The model names genes by KEGG entries, such as vdn:NCTC11831_01326. These are probably homologs, not this organism's own genes.

- PPi => dATP in the cytosol. Deoxyadenosine 5'-Triphosphate:Dna Deoxynucleotidyltransferase (Dna-Directed) (EC 2.7.7.7), encoded by vdn:NCTC11831_01326 or hcv:FTV88_1571 or sob:CSE16_06440 or rgn:RGna_12450 or tex:Teth514_1650 or vdn:NCTC11831_01801 or kbs:EPA93_43445 or vdn:NCTC11831_00389 or glp:Glo7428_5141 or vdn:NCTC11831_00986 or mesp:C1M53_11155 or vdn:NCTC11831_00002 or vdn:NCTC11831_01173 or vdn:NCTC11831_00987 or vdn:NCTC11831_01516.
- dADP + ATP <=> ADP + dATP in the cytosol. Dadp Phosphotransferase (EC 2.7.4.6), encoded by vdn:NCTC11831_01044.
- Phosphoenolpyruvate + H+ + dADP <=> Pyruvate + dATP in the cytosol. dATP:pyruvate 2-O-phosphotransferase (EC 2.7.1.40), encoded by vdn:NCTC11831_01515.
- GDP + Phosphoenolpyruvate + H+ <=> Pyruvate + GTP in the cytosol. GTP:pyruvate 2-O-phosphotransferase (EC 2.7.1.40), encoded by vdn:NCTC11831_01515.
- Phosphoenolpyruvate + H+ + dGDP <=> Pyruvate + dGTP in the cytosol. dATP:pyruvate O2-phosphotransferase (EC 2.7.1.40), encoded by vdn:NCTC11831_01515.
- dGDP + ATP <=> ADP + dGTP in the cytosol. Dgdp Phosphotransferase (EC 2.7.4.6), encoded by vdn:NCTC11831_01044.
- H2O + dGTP => PPi + 2 H+ + dGMP in the cytosol. 2'-Deoxyguanosine 5'-triphosphate diphosphohydrolase (EC 3.6.1.-, 3.6.1.19), encoded by gct:GC56T3_0826 or vdn:NCTC11831_00423.
- dGMP + H2O => Deoxyguanosine + Phosphate in the cytosol. 2'-Deoxyguanosine 5'-monophosphate phosphohydrolase (EC 3.1.3.5), encoded by lys:LBYS11_07040 or bpf:BpOF4_05935 or vdn:NCTC11831_00268 or bana:BARAN1_0251 or plw:D5F53_27860 or vdn:NCTC11831_00846.
- H2O + dGTP <=> Deoxyguanosine + H+ + Triphosphate in the cytosol. dGTP triphosphohydrolase (EC 3.1.5.1), encoded by vdn:NCTC11831_00837.
- ATP + H+ + dGMP <=> ADP + dGDP in the cytosol. Dgmp Phosphotransferase (EC 2.7.4.12, 2.7.4.8), encoded by vdn:NCTC11831_01105.
- GDP + trdrd <=> H2O + dGDP + trdox in the cytosol. 2'-Deoxyguanosine 5'-diphosphate:oxidized-thioredoxin (EC 1.17.4.1), encoded by vdn:NCTC11831_01771 or vdn:NCTC11831_01772 or roc:HF520_04790.
- ADP + trdrd <=> H2O + dADP + trdox in the cytosol. 2'-Deoxyadenosine 5'-diphosphate:oxidized-thioredoxin (EC 1.17.4.1), encoded by vdn:NCTC11831_01771 or vdn:NCTC11831_01772 or roc:HF520_04790.
- ATP + H+ + dAMP <=> ADP + dADP in the cytosol. Atp:Damp Phosphotransferase (EC 2.7.4.11, 2.7.4.3), encoded by vdn:NCTC11831_01591.
- PPi => dGTP in the cytosol. Deoxyguanosine 5'-Triphosphate:Dna Deoxynucleotidyltransferase (Dna-Directed) (EC 2.7.7.7), encoded by vdn:NCTC11831_01326 or hcv:FTV88_1571 or sob:CSE16_06440 or rgn:RGna_12450 or tex:Teth514_1650 or vdn:NCTC11831_01801 or kbs:EPA93_43445 or vdn:NCTC11831_00389 or glp:Glo7428_5141 or vdn:NCTC11831_00986 or mesp:C1M53_11155 or vdn:NCTC11831_00002 or vdn:NCTC11831_01173 or vdn:NCTC11831_00987 or vdn:NCTC11831_01516.
- Guanine + PRPP => GMP + PPi + H+ in the cytosol. Diphosphate 5-Phospho-Alpha-D-Ribosyltransferase (EC 2.4.2.22, 2.4.2.7, 2.4.2.8), encoded by syf:Synpcc7942_2454 or vdn:NCTC11831_01437 or tko:TK1489 or vdn:NCTC11831_00345.
- H2O + GMP <=> Guanosine + Phosphate in the cytosol. 5'-AMP nucleotidase (EC 3.1.3.5), encoded by lys:LBYS11_07040 or bpf:BpOF4_05935 or bana:BARAN1_0251 or plw:D5F53_27860 or vdn:NCTC11831_00846.
- NADPH + 2 H+ + GMP => NADP + NH3 + IMP in the cytosol. Inosine-5'-Phosphate:Nadp+ Oxidoreductase (Aminating) (EC 1.6.6.8, 1.7.1.7), encoded by vdn:NCTC11831_00522.
- H2O + IMP <=> Inosine + Phosphate in the cytosol. 5'-AMP nucleotidase (EC 3.1.3.5, 3.1.3.99), encoded by lys:LBYS11_07040 or bpf:BpOF4_05935 or bana:BARAN1_0251 or plw:D5F53_27860 or vdn:NCTC11831_00846.
- H2O + NAD + IMP <=> NADH + H+ + XMP in the cytosol. IMP dehydrogenase (EC 1.1.1.205), encoded by pfu:PF0285 or bhl:Bache_0193 or vdn:NCTC11831_00841.
- H2O + XMP => Xanthosine + Phosphate in the cytosol. Xanthosine 5'-Phosphate Phosphohydrolase (EC 3.1.3.5), encoded by lys:LBYS11_07040 or bpf:BpOF4_05935 or bana:BARAN1_0251 or plw:D5F53_27860 or vdn:NCTC11831_00846.
- ATP + NH3 + XMP => PPi + AMP + 3 H+ + GMP in the cytosol. Gmp Synthetase (EC 6.3.4.1, 6.3.5.2), encoded by vdn:NCTC11831_00440 or vdn:NCTC11831_00180.
- ATP + H+ + GMP <=> ADP + GDP in the cytosol. Guanylate Kinase (EC 2.7.4.8), encoded by vdn:NCTC11831_01105.
- H2O + ATP + L-Glutamine + XMP => PPi + AMP + L-Glutamate + 3 H+ + GMP in the cytosol. GMP synthase (EC 6.3.5.2), encoded by vdn:NCTC11831_00440 or vdn:NCTC11831_00180.
- GTP + L-Aspartate + IMP => Phosphate + GDP + 2 H+ + Adenylosuccinate in the cytosol. ADENYLOSUCCINATE-SYNTHASE-RXN (EC 6.3.4.4), encoded by vdn:NCTC11831_01914.
- Adenylosuccinate <=> AMP + Fumarate in the cytosol. 6-N-(1,2-dicarboxyethyl)AMP AMP-lyase (EC 4.3.2.2), encoded by vdn:NCTC11831_01916.
- SAICAR <=> Fumarate + AICAR in the cytosol. 6-N-(1,2-Dicarboxyethyl)Amp Amp-Lyase (EC 4.3.2.2), encoded by vdn:NCTC11831_01916.
- 10-Formyltetrahydrofolate + AICAR <=> FAICAR + Tetrahydrofolate in the cytosol. 10-Formyltetrahydrofolate:5'-phosphoribosyl-5-amino-4- (EC 2.1.2.3), encoded by vdn:NCTC11831_00353.
- 10-Formyltetrahydrofolate + GAR <=> H+ + Tetrahydrofolate + N-Formyl-GAR in the cytosol. Phosphoribosylglycinamide Formyltransferase (EC 2.1.2.2), encoded by vdn:NCTC11831_00352.
- N-Formyl-GAR + H2O + ATP + L-Glutamine => 5'-Phosphoribosylformylglycinamidine + ADP + Phosphate + L-Glutamate + H+ in the cytosol. Phosphoribosylformylglycinamidine Synthase (EC 6.3.5.3), encoded by vdn:NCTC11831_00343.
- ATP + 5'-Phosphoribosylformylglycinamidine <=> AIR + ADP + Phosphate + H+ in the cytosol. Phosphoribosylformylglycinamidine Cyclo-Ligase (EC 6.3.3.1), encoded by vdn:NCTC11831_00351.
- FAICAR => H2O + IMP in the cytosol. IMP 1,2-hydrolase (decyclizing) (EC 2.1.2.3, 3.5.4.10), encoded by vdn:NCTC11831_00353.
- 5-Amino-4-imidazolecarboxyamide + PRPP => AICAR + PPi + H+ in the cytosol. 1-(5'-Phosphoribosyl)-5-Amino-4-Imidazolecarboxamide:Pyrophosphate Phosphoribosyltransferase (EC 2.4.2.7), encoded by syf:Synpcc7942_2454 or tko:TK1489.
- Phosphate => GDP in the cytosol. Polyribonucleotide:Phosphate Guanylyltransferase (EC 2.7.7.8), encoded by vdn:NCTC11831_01179 or aur:HMPREF9243_1573.
- Phosphate => ADP in the cytosol. Polyribonucleotide:Phosphate Adenylyltransferase (EC 2.7.7.8), encoded by vdn:NCTC11831_01179 or aur:HMPREF9243_1573.
- H2O + ATP => ADP + Phosphate + H+ in the cytosol. 3.6.4.9-RXN (EC 3.6.1.15, 3.6.1.3, 3.6.1.5), encoded by aaxa:NCTC10138_00241 or bthv:CQJ30_10775 or obj:EIO64_14800 or dsy:DSY0154 or vga:BSQ33_11375 or vdn:NCTC11831_01369 or dvl:Dvul_0060 or elim:B2M23_06105.
- PPi => ATP in the cytosol. AMP polynucleotidylexotransferase (EC 2.7.7.19, 2.7.7.48, 2.7.7.6), encoded by vdn:NCTC11831_01104 or vdn:NCTC11831_01585 or coo:CCU_27490 or vdn:NCTC11831_01619 or vrm:44547418_01596 or vdn:NCTC11831_01620.
- PPi => GTP in the cytosol. Gtp:Rna Guanylyltransferase (Dna-Directed) (EC 2.7.7.48, 2.7.7.6), encoded by vdn:NCTC11831_01104 or vdn:NCTC11831_01585 or coo:CCU_27490 or vdn:NCTC11831_01619 or vrm:44547418_01596 or vdn:NCTC11831_01620.
- ADP + 2 H+ + Carbamoylphosphate => ATP + CO2 + NH3 in the cytosol. ATP:carbamate phosphotransferase (EC 2.7.2.2), encoded by vdn:NCTC11831_00606.
- 5'-Phosphoribosyl-4-carboxy-5-aminoimidazole => 5-phosphoribosyl-5-carboxyaminoimidazole + H+ in the cytosol. 5-carboxyamino-1-(5-phospho-D-ribosyl)imidazole carboxymutase (EC 5.4.99.18), encoded by vdn:NCTC11831_00348.
- H2O + AMP => Phosphate + Adenosine in the cytosol. 5'-Nucleotidase (EC 3.1.3.5), encoded by lys:LBYS11_07040 or bpf:BpOF4_05935 or bana:BARAN1_0251 or plw:D5F53_27860 or vdn:NCTC11831_00846.
- H2O + Adenosine <=> D-Ribose + Adenine in the cytosol. Adenosine ribohydrolase (EC 3.2.2.1, 3.2.2.7, 3.2.2.8), no gene assigned.
- PRPP + Adenine => PPi + AMP + H+ in the cytosol. ADENPRIBOSYLTRAN-RXN (EC 2.4.2.7, 2.4.2.8), encoded by syf:Synpcc7942_2454 or vdn:NCTC11831_01437 or tko:TK1489.
- H2O + H+ + Adenine <=> NH3 + HYXN in the cytosol. Adenine aminohydrolase (EC 3.5.4.2), encoded by acin:CBP34_04590.
- HYXN + PRPP => IMP + PPi + H+ in the cytosol. Hypoxanthine Phosphoribosyltransferase (EC 2.4.2.8), encoded by vdn:NCTC11831_01437.
- H2O + NAD + HYXN <=> NADH + H+ + XAN in the cytosol. Hypoxanthine:Nad+ Oxidoreductase (EC 1.17.1.4), encoded by mta:Moth_1999 or bsu:BSU32510.
- XAN + PRPP => XMP + PPi + H+ in the cytosol. Xmp:Pyrophosphate Phosphoribosyltransferase (EC 2.4.2.22, 2.4.2.8), encoded by vdn:NCTC11831_01437 or vdn:NCTC11831_00345.
- H2O + NAD + XAN <=> Urate + NADH + H+ in the cytosol. Xanthine Dehydrogenase (EC 1.1.1.204, 1.17.1.4), encoded by mta:Moth_1999 or bsu:BSU32510.
- NADH + O2 + H+ + Urate => 5-Hydroxyisourate + H2O + NAD in the cytosol. Urate,Nadh:Oxygen Oxidoreductase (5-Hydroxyisourate Forming) (EC 1.14.13.113), encoded by kgy:EHF36_08190.
- dAMP + H2O => Deoxyadenosine + Phosphate in the cytosol. 2'-Deoxyadenosine 5'-monophosphate phosphohydrolase (EC 3.1.3.5), encoded by lys:LBYS11_07040 or bpf:BpOF4_05935 or vdn:NCTC11831_00268 or bana:BARAN1_0251 or plw:D5F53_27860 or vdn:NCTC11831_00846.
- APS + PPi => Sulfate + ATP in the cytosol. Sulfate Adenylyltransferase (EC 2.7.7.4), encoded by bgz:XH91_06245 or gao:A2G06_08380 or rpc:RPC_4017 or gpo:GPOL_c14190 or gur:Gura_3828 or rha:RHA1_ro01267.
- ATP + APS <=> 3-phosphoadenylylsulfate + ADP + H+ in the cytosol. Adenylylsulfate Kinase (EC 2.7.1.25), encoded by bgz:XH91_06245 or rpc:RPC_4017 or gpo:GPOL_c14190 or gur:Gura_3828 or rha:RHA1_ro01267.
- ATP + IDP <=> ADP + ITP in the cytosol. ATP:IDP phosphotransferase (EC 2.7.4.6), encoded by vdn:NCTC11831_01044.
- H2O + ITP => PPi + 2 H+ + IMP in the cytosol. Inosine 5'-triphosphate pyrophosphohydrolase (EC 3.6.1.-, 3.6.1.19, 3.6.1.8), encoded by gct:GC56T3_0826 or vga:BSQ33_11375 or vdn:NCTC11831_00423.
- =>. ATP:ADP phosphatransferase, encoded by vdn:NCTC11831_01044. Closed in the default model.
- ATP + GDP <=> ADP + GTP in the cytosol. Gdp Phosphotransferase (EC 2.7.4.6), encoded by vdn:NCTC11831_01044.
- dIDP + ATP <=> dITP + ADP in the cytosol. Atp:Didp Phosphotransferase (EC 2.7.4.6), encoded by vdn:NCTC11831_01044.
- H2O + dITP => dIMP + PPi + 2 H+ in the cytosol. 2'-Deoxyinosine-5'-triphosphate pyrophosphohydrolase (EC 3.6.1.-, 3.6.1.19), encoded by gct:GC56T3_0826 or vdn:NCTC11831_00423.
- ATP + APS => AppppA + Sulfate + H+ in the cytosol. APS:ATP adenylyltransferase (EC 2.7.7.53), encoded by apb:SAR116_1362.
- ATP + ADP => Phosphate + H+ + AppppA in the cytosol. ADP:ATP adenylyltransferase (EC 2.7.7.53), encoded by apb:SAR116_1362.
- XTP + H2O => PPi + 2 H+ + XMP in the cytosol. XTP pyrophosphohydrolase (EC 3.6.1.-, 3.6.1.19, 3.6.1.66), encoded by gct:GC56T3_0826 or vdn:NCTC11831_00423.
- H2O + GTP => PPi + 2 H+ + GMP in the cytosol. GTP diphosphohydrolase (diphosphate-forming) (EC 3.6.1.19, 3.6.1.8), encoded by gct:GC56T3_0826 or vga:BSQ33_11375 or vdn:NCTC11831_00423.
- ADPribose + H2O => AMP + 2 H+ + ribose-5-phosphate in the cytosol. Adp-Ribose Pyrophosphatase (EC 3.6.1.-, 3.6.1.13, 3.6.1.21), encoded by vdn:NCTC11831_01177.
- ATP + AMP + H+ <=> 2 ADP in the cytosol. Adenylokinase (EC 2.7.4.3), encoded by vdn:NCTC11831_01591.
- H2O + H+ + Guanine => NH3 + XAN in the cytosol. Guanine Deaminase (EC 3.5.4.3), encoded by vdn:NCTC11831_01428.
- 2',3'-Cyclic GMP + H2O <=> Gp + H+ in the cytosol. 2',3'-Cyclic GMP 3'-nucleotidohydrolase (EC 3.1.4.16), encoded by hli:HLI_15760 or plw:D5F53_27860.
- H2O + Gp => Phosphate + Guanosine in the cytosol. 3'-nucleotidase (GMP) (EC 3.1.3.6), encoded by hli:HLI_15760 or plw:D5F53_27860.
- 2',3'-Cyclic AMP + H2O <=> 3'-AMP + H+ in the cytosol. 2',3'-Cyclic AMP 3'-nucleotidohydrolase (EC 3.1.4.16), encoded by hli:HLI_15760 or plw:D5F53_27860.
- H2O + 3'-AMP => Phosphate + Adenosine in the cytosol. 3'-Adenosine monophosphate phosphohydrolase (EC 3.1.3.6), encoded by hli:HLI_15760 or plw:D5F53_27860.
- ATP + L-Aspartate + 5'-Phosphoribosyl-4-carboxy-5-aminoimidazole => ADP + Phosphate + 2 H+ + SAICAR in the cytosol. Phosphoribosylaminoimidazole-Succinocarboxamide Synthetase (EC 6.3.2.6), encoded by vdn:NCTC11831_00349.
- ATP => PPi + H+ + cAMP in the cytosol. Adenylate Cyclase, Nucleus (EC 4.6.1.1), encoded by bof:FQV39_14950 or aba:Acid345_2395 or lfs:HFV01_24045.
- cAMP + H2O => AMP + H+ in the cytosol. Adenosine 3',5'-Phosphate 5'-Nucleotidohydrolase, Nucleus (EC 3.1.4.17, 3.1.4.53), encoded by nev:NTE_01099 or ccoh:SAMEA4530647_0482.
- GTP => cGMP + PPi + H+ in the cytosol. Guanylate Cyclase, Nucleus (EC 4.6.1.1, 4.6.1.2), encoded by bof:FQV39_14950 or aba:Acid345_2395 or lfs:HFV01_24045.
- H2O + ATP => PPi + AMP + 2 H+ in the cytosol. ATP Pyrophosphatase (EC 3.6.1.8), encoded by vga:BSQ33_11375.
- H2O + L-Glutamine + PRPP => 5-Phosphoribosylamine + PPi + L-Glutamate + H+ in the cytosol. Glutamine Ribosylpyrophosphate 5-Phosphate Amidotransferase (EC 2.4.2.14), encoded by vdn:NCTC11831_00350.
- ATP + Glycine + 5-Phosphoribosylamine => ADP + Phosphate + H+ + GAR in the cytosol. Phosphoribosylglycinamide Synthetase (EC 6.3.4.13), encoded by vdn:NCTC11831_00354.
- ATP + GTP <=> AMP + 2 H+ + Guanosine 5'-triphosphate,3'-diphosphate in the cytosol. Gtp Diphosphokinase (EC 2.7.6.5), encoded by vdn:NCTC11831_00664.
- Guanosine 5'-triphosphate,3'-diphosphate + H2O => Guanosine 3',5'-bis(diphosphate) + Phosphate + H+ in the cytosol. Guanosine-5'-Triphosphate,3'-Diphosphate Pyrophosphatase (EC 3.6.1.11, 3.6.1.40), encoded by vdn:NCTC11831_01319 or vdn:NCTC11831_01439 or vdn:NCTC11831_01320 or tav:G4V39_10830 or acel:acsn021_34910.
- H2O + Guanosine 3',5'-bis(diphosphate) => PPi + GDP in the cytosol. Guanosine-3',5'-bis(diphosphate) 3'-pyrophosphohydrolase (EC 3.1.7.2), encoded by vdn:NCTC11831_00664.

Genes: vdn:NCTC11831_01326, hcv:FTV88_1571, sob:CSE16_06440, rgn:RGna_12450, tex:Teth514_1650, vdn:NCTC11831_01801, kbs:EPA93_43445, vdn:NCTC11831_00389, glp:Glo7428_5141, vdn:NCTC11831_00986, mesp:C1M53_11155, vdn:NCTC11831_00002, vdn:NCTC11831_01173, vdn:NCTC11831_00987, vdn:NCTC11831_01516, syf:Synpcc7942_2454, vdn:NCTC11831_01437, tko:TK1489, vdn:NCTC11831_00345, vdn:NCTC11831_01179, aur:HMPREF9243_1573, vdn:NCTC11831_01319, vdn:NCTC11831_01439, vdn:NCTC11831_01320, tav:G4V39_10830, acel:acsn021_34910, aaxa:NCTC10138_00241, bthv:CQJ30_10775, obj:EIO64_14800, dsy:DSY0154, vga:BSQ33_11375, vdn:NCTC11831_01369, dvl:Dvul_0060, elim:B2M23_06105, nev:NTE_01099, ccoh:SAMEA4530647_0482, vdn:NCTC11831_01104, vdn:NCTC11831_01585, coo:CCU_27490, vdn:NCTC11831_01619, vrm:44547418_01596, vdn:NCTC11831_01620, vdn:NCTC11831_00606, vdn:NCTC11831_00348, lys:LBYS11_07040, bpf:BpOF4_05935, bana:BARAN1_0251, plw:D5F53_27860, vdn:NCTC11831_00846, vdn:NCTC11831_00268, bgz:XH91_06245, gao:A2G06_08380, rpc:RPC_4017, gpo:GPOL_c14190, gur:Gura_3828, rha:RHA1_ro01267, vdn:NCTC11831_00353, vdn:NCTC11831_01044, vdn:NCTC11831_00440, vdn:NCTC11831_00180, apb:SAR116_1362, acin:CBP34_04590, gct:GC56T3_0826, vdn:NCTC11831_00423, vdn:NCTC11831_01515, vdn:NCTC11831_01177, vdn:NCTC11831_01916, pfu:PF0285, bhl:Bache_0193, vdn:NCTC11831_00841, vdn:NCTC11831_01591, vdn:NCTC11831_01428, vdn:NCTC11831_01771, vdn:NCTC11831_01772, roc:HF520_04790, vdn:NCTC11831_00522, mta:Moth_1999, bsu:BSU32510, vdn:NCTC11831_01105, hli:HLI_15760, vdn:NCTC11831_00343, vdn:NCTC11831_00352, vdn:NCTC11831_00349, vdn:NCTC11831_00351, kgy:EHF36_08190, vdn:NCTC11831_00837, bof:FQV39_14950, aba:Acid345_2395, lfs:HFV01_24045, vdn:NCTC11831_00350, vdn:NCTC11831_01914, vdn:NCTC11831_00664, vdn:NCTC11831_00354